Reactions with no subsystem in an organism or community that the file does not name (part 161 of 162)
Subsystem of consensus_com (YunliEricHsieh/IMIC), a genome-scale metabolic model of an organism or community that the file does not name. It holds 46886 reactions and 11786 genes.

46240. MNXR95645_c5
   MNXM737371 → MNXM728322  (cytosol_5)
   Genes: HLX47_RS05455 or HLX47_RS10240

46241. MNXR95645_c5_r
   MNXM728322 → MNXM737371  (cytosol_5)
   Genes: HLX47_RS05455 or HLX47_RS10240

46242. MNXR153009_c5
   MNXM734859 → MNXM735691  (cytosol_5)
   Genes: HLX47_RS08995

46243. MNXR153009_c5_r
   MNXM735691 → MNXM734859  (cytosol_5)
   Genes: HLX47_RS08995

46244. MNXR151150_c5
   MNXM727086 → MNXM730308  (cytosol_5)

46245. MNXR97358_c5
   MNXM734 → MNXM732866 + H2O  (cytosol_5)
   Genes: HLX47_RS07765 or HLX47_RS11915

46246. MNXR99125_c5
   H2O + MNXM90185 → MNXM1 + MNXM740692 + MNXM750  (cytosol_5)
   Genes: HLX47_RS02860

46247. MNXR145147_c5
   MNXM736226 → MNXM728349  (cytosol_5)
   Genes: HLX47_RS01525 or HLX47_RS05130

46248. MNXR145147_c5_r
   MNXM728349 → MNXM736226  (cytosol_5)
   Genes: HLX47_RS01525 or HLX47_RS05130

46249. MNXR100658_c5
   H2O + 4 MNXM554 → 4 MNXM729302 + MNXM547  (cytosol_5)
   Genes: HLX47_RS03520

46250. MNXR105139_c5
   MNXM547 → H2O + MNXM414  (cytosol_5)
   Genes: HLX47_RS03515

46251. MNXR100679_c5
   MNXM1176 → MNXM75 + MNXM23  (cytosol_5)

46252. MNXR145799_c5
   H2O + MNXM736654 → MNXM9 + MNXM647  (cytosol_5)
   Genes: HLX47_RS00465 or HLX47_RS10400

46253. MNXR126136_c5
   H2O + MNXM733877 → MNXM1176  (cytosol_5)

46254. MNXR145901_c5
   MNXM732166 + MNXM733031 → MNXM1104823 + MNXM732761  (cytosol_5)

46255. MNXR145982_c5
   H2O + MNXM739994 → MNXM9 + MNXM739991  (cytosol_5)

46256. MNXR146304_c5
   MNXM733618 → MNXM731755  (cytosol_5)
   Genes: HLX47_RS13265

46257. MNXR146304_c5_r
   MNXM731755 → MNXM733618  (cytosol_5)
   Genes: HLX47_RS13265

46258. MNXR146305_c5_r
   MNXM731755 → MNXM733623  (cytosol_5)
   Genes: HLX47_RS13265

46259. MNXR146305_c5
   MNXM733623 → MNXM731755  (cytosol_5)
   Genes: HLX47_RS13265

46260. MNXR116248_c5_r
   MNXM731755 → MNXM5074  (cytosol_5)
   Genes: HLX47_RS13265

46261. MNXR116248_c5
   MNXM5074 → MNXM731755  (cytosol_5)
   Genes: HLX47_RS13265

46262. MNXR173299_c5_r
   MNXM731755 → MNXM3536  (cytosol_5)
   Genes: HLX47_RS13265

46263. MNXR173299_c5
   MNXM3536 → MNXM731755  (cytosol_5)
   Genes: HLX47_RS13265

46264. MNXR104300_c5
   H2O + MNXM729177 → MNXM25 + MNXM644  (cytosol_5)
   Genes: HLX47_RS05715 or HLX47_RS11245

46265. MNXR151394_c5
   MNXM1108369 → MNXM1104370  (cytosol_5)
   Genes: HLX47_RS04070

46266. MNXR151394_c5_r
   MNXM1104370 → MNXM1108369  (cytosol_5)
   Genes: HLX47_RS04070

46267. MNXR147408_c5
   MNXM461 → MNXM735686  (cytosol_5)
   Genes: HLX47_RS08995

46268. MNXR147408_c5_r
   MNXM735686 → MNXM461  (cytosol_5)
   Genes: HLX47_RS08995

46269. MNXR173238_c5_r
   MNXM735686 → MNXM730690  (cytosol_5)
   Genes: HLX47_RS08995

46270. MNXR173238_c5
   MNXM730690 → MNXM735686  (cytosol_5)
   Genes: HLX47_RS08995

46271. MNXR173239_c5_r
   MNXM735686 → MNXM735718  (cytosol_5)
   Genes: HLX47_RS08995

46272. MNXR173239_c5
   MNXM735718 → MNXM735686  (cytosol_5)
   Genes: HLX47_RS08995

46273. MNXR145149_c5
   MNXM1106181 → MNXM728348  (cytosol_5)
   Genes: HLX47_RS01525 or HLX47_RS05130

46274. MNXR145149_c5_r
   MNXM728348 → MNXM1106181  (cytosol_5)
   Genes: HLX47_RS01525 or HLX47_RS05130

46275. MNXR147943_c5
   MNXM1105949 → MNXM1105950  (cytosol_5)
   Genes: HLX47_RS04070

46276. MNXR147943_c5_r
   MNXM1105950 → MNXM1105949  (cytosol_5)
   Genes: HLX47_RS04070

46277. MNXR108091_c5
   MNXM733628 → MNXM10656  (cytosol_5)
   Genes: HLX47_RS10275

46278. MNXR108091_c5_r
   MNXM10656 → MNXM733628  (cytosol_5)
   Genes: HLX47_RS10275

46279. MNXR148444_c5
   MNXM1107724 → H2O + MNXM727487  (cytosol_5)
   Genes: HLX47_RS11950 and HLX47_RS11945

46280. MNXR148444_c5_r
   H2O + MNXM727487 → MNXM1107724  (cytosol_5)
   Genes: HLX47_RS11950 and HLX47_RS11945

46281. MNXR146121_c5
   H2O + MNXM728134 → 2 MNXM1 + MNXM11 + MNXM729422  (cytosol_5)
   Genes: HLX47_RS05085

46282. MNXR108733_c5
   MNXM10122 → H2O + MNXM12665  (cytosol_5)
   Genes: HLX47_RS00340

46283. MNXR108733_c5_r
   H2O + MNXM12665 → MNXM10122  (cytosol_5)
   Genes: HLX47_RS00340

46284. MNXR189175_c5
   MNXM1106027 → MNXM1104257  (cytosol_5)
   Genes: HLX47_RS06930

46285. MNXR189175_c5_r
   MNXM1104257 → MNXM1106027  (cytosol_5)
   Genes: HLX47_RS06930

46286. MNXR190748_c5
   H2O + MNXM1103843 → MNXM1104611  (cytosol_5)
   Genes: HLX47_RS06930

46287. MNXR190748_c5_r
   MNXM1104611 → H2O + MNXM1103843  (cytosol_5)
   Genes: HLX47_RS06930

46288. MNXR188888_c5_r
   MNXM1104611 → H2O + MNXM1103918  (cytosol_5)
   Genes: HLX47_RS06930

46289. MNXR188888_c5
   H2O + MNXM1103918 → MNXM1104611  (cytosol_5)
   Genes: HLX47_RS06930

46290. MNXR152635_c5
   MNXM728726 → H2O + MNXM728706  (cytosol_5)
   Genes: HLX47_RS12335

46291. MNXR152633_c5_r
   H2O + MNXM728706 → MNXM738489  (cytosol_5)
   Genes: HLX47_RS12335

46292. MNXR152633_c5
   MNXM738489 → H2O + MNXM728706  (cytosol_5)
   Genes: HLX47_RS12335

46293. MNXR152638_c5
   MNXM733050 → H2O + MNXM728716  (cytosol_5)
   Genes: HLX47_RS06920 or HLX47_RS12335

46294. MNXR152638_c5_r
   H2O + MNXM728716 → MNXM733050  (cytosol_5)
   Genes: HLX47_RS06920 or HLX47_RS12335

46295. MNXR152628_c5
   MNXM733097 → H2O + MNXM728711  (cytosol_5)
   Genes: HLX47_RS06920 or HLX47_RS12335

46296. MNXR152628_c5_r
   H2O + MNXM728711 → MNXM733097  (cytosol_5)
   Genes: HLX47_RS06920 or HLX47_RS12335

46297. MNXR135327_c5
   MNXM733097 → H2O + MNXM8061  (cytosol_5)
   Genes: HLX47_RS12335

46298. MNXR135327_c5_r
   H2O + MNXM8061 → MNXM733097  (cytosol_5)
   Genes: HLX47_RS12335

46299. MNXR152619_c5
   MNXM728731 → H2O + MNXM733433  (cytosol_5)
   Genes: HLX47_RS06920 or HLX47_RS12335

46300. MNXR152619_c5_r
   H2O + MNXM733433 → MNXM728731  (cytosol_5)
   Genes: HLX47_RS06920 or HLX47_RS12335

46301. MNXR152642_c5
   MNXM725897 → H2O + MNXM728591  (cytosol_5)
   Genes: HLX47_RS06920 or HLX47_RS12335

46302. MNXR152626_c5
   MNXM728567 → H2O + MNXM728724  (cytosol_5)
   Genes: HLX47_RS06920 or HLX47_RS12335

46303. MNXR152626_c5_r
   H2O + MNXM728724 → MNXM728567  (cytosol_5)
   Genes: HLX47_RS06920 or HLX47_RS12335

46304. MNXR107716_c5
   MNXM733791 → MNXM737375  (cytosol_5)
   Genes: HLX47_RS06445

46305. MNXR107716_c5_r
   MNXM737375 → MNXM733791  (cytosol_5)
   Genes: HLX47_RS06445

46306. MNXR148823_c5
   H2O + MNXM727115 → MNXM1105934 + MNXM737637  (cytosol_5)
   Genes: HLX47_RS05150

46307. MNXR135345_c5
   H2O + MNXM727104 → MNXM727115 + MNXM162496  (cytosol_5)
   Genes: HLX47_RS09180

46308. MNXR135345_c5_r
   MNXM727115 + MNXM162496 → H2O + MNXM727104  (cytosol_5)
   Genes: HLX47_RS09180

46309. MNXR148855_c5
   H2O + MNXM727104 → MNXM1108176 + MNXM727115  (cytosol_5)
   Genes: HLX47_RS09180

46310. MNXR173393_c5
   H2O + MNXM727115 → MNXM737637 + MNXM2543  (cytosol_5)
   Genes: HLX47_RS05150

46311. MNXR173397_c5
   H2O + MNXM727104 → MNXM112 + MNXM727115  (cytosol_5)
   Genes: HLX47_RS09180

46312. MNXR173398_c5
   H2O + MNXM727104 → MNXM1108175 + MNXM727115  (cytosol_5)
   Genes: HLX47_RS09180

46313. MNXR145439_c5
   MNXM3 + MNXM729132 → MNXM11 + MNXM732889  (cytosol_5)
   Genes: HLX47_RS05425 or HLX47_RS10385

46314. MNXR150070_c5
   MNXM91491 + MNXM732889 → 2 MNXM1 + MNXM728294 + MNXM741254  (cytosol_5)
   Genes: HLX47_RS05425 or HLX47_RS10385

46315. MNXR94882_c5
   MNXM6556 → H2O + MNXM5961  (cytosol_5)
   Genes: HLX47_RS12335

46316. MNXR152631_c5
   MNXM735183 → H2O + MNXM728720  (cytosol_5)
   Genes: HLX47_RS12335

46317. MNXR94884_c5
   MNXM6557 → H2O + MNXM5958  (cytosol_5)
   Genes: HLX47_RS12335

46318. MNXR97091_c5
   MNXM4939 + MNXM3 → MNXM40333 + MNXM90509  (cytosol_5)
   Genes: HLX47_RS11605

46319. MNXR135766_c5
   MNXM2902 + MNXM3 → MNXM40333 + MNXM737416  (cytosol_5)
   Genes: HLX47_RS11605

46320. MNXR97093_c5
   MNXM4940 + MNXM3 → MNXM40333 + MNXM90512  (cytosol_5)
   Genes: HLX47_RS11605

46321. MNXR135768_c5
   MNXM3132 + MNXM3 → MNXM40333 + MNXM731669  (cytosol_5)
   Genes: HLX47_RS11605

46322. MNXR97097_c5
   MNXM3774 + MNXM3 → MNXM40333 + MNXM90510  (cytosol_5)
   Genes: HLX47_RS11605

46323. MNXR135770_c5
   MNXM4217 + MNXM3 → MNXM40333 + MNXM737491  (cytosol_5)
   Genes: HLX47_RS11605

46324. MNXR97100_c5
   MNXM3775 + MNXM3 → MNXM40333 + MNXM90511  (cytosol_5)
   Genes: HLX47_RS11605

46325. MNXR152719_c5
   MNXM725905 → MNXM737240  (cytosol_5)
   Genes: HLX47_RS02730 or HLX47_RS07860

46326. MNXR136140_c5
   5 H2O + MNXM737240 → 6 MNXM1137670  (cytosol_5)
   Genes: HLX47_RS02730 or HLX47_RS07860

46327. MNXR152719_c5_r
   MNXM737240 → MNXM725905  (cytosol_5)
   Genes: HLX47_RS02730 or HLX47_RS07860

46328. MNXR136249_c5
   MNXM3 + MNXM7958 → MNXM40333 + MNXM6580  (cytosol_5)
   Genes: HLX47_RS11605

46329. MNXR136250_c5
   MNXM3 + MNXM7956 → MNXM40333 + MNXM6573  (cytosol_5)
   Genes: HLX47_RS11605

46330. MNXR136251_c5
   MNXM3 + MNXM7961 → MNXM40333 + MNXM6583  (cytosol_5)
   Genes: HLX47_RS11605

46331. MNXR136252_c5
   MNXM3 + MNXM7960 → MNXM40333 + MNXM6582  (cytosol_5)
   Genes: HLX47_RS11605

46332. MNXR136253_c5
   MNXM3 + MNXM7957 → MNXM40333 + MNXM6574  (cytosol_5)
   Genes: HLX47_RS11605

46333. MNXR136254_c5
   MNXM3 + MNXM7959 → MNXM40333 + MNXM6581  (cytosol_5)
   Genes: HLX47_RS11605

46334. MNXR146239_c5
   MNXM3 + MNXM735688 → MNXM1 + MNXM40333 + MNXM145  (cytosol_5)
   Genes: HLX47_RS04405

46335. MNXR176523_c5
   H2O + MNXM3307 → MNXM729302 + MNXM2141  (cytosol_5)
   Genes: HLX47_RS05010

46336. MNXR106405_c5
   MNXM3 + MNXM56896 → MNXM40333 + MNXM92861  (cytosol_5)
   Genes: HLX47_RS02575

46337. MNXR134883_c5
   MNXM10326 → H2O + MNXM8176  (cytosol_5)
   Genes: HLX47_RS12335

46338. MNXR134883_c5_r
   H2O + MNXM8176 → MNXM10326  (cytosol_5)
   Genes: HLX47_RS12335

46339. MNXR134887_c5
   MNXM10422 → H2O + MNXM8210  (cytosol_5)
   Genes: HLX47_RS12335

46340. MNXR134887_c5_r
   H2O + MNXM8210 → MNXM10422  (cytosol_5)
   Genes: HLX47_RS12335

46341. MNXR134895_c5
   MNXM9670 → H2O + MNXM8011  (cytosol_5)
   Genes: HLX47_RS12335

46342. MNXR134895_c5_r
   H2O + MNXM8011 → MNXM9670  (cytosol_5)
   Genes: HLX47_RS12335

46343. MNXR108088_c5
   MNXM3 + MNXM1094063 → MNXM1 + MNXM40333 + MNXM2276  (cytosol_5)
   Genes: HLX47_RS05780

46344. MNXR134878_c5
   MNXM9698 → H2O + MNXM8024  (cytosol_5)
   Genes: HLX47_RS12335

46345. MNXR134878_c5_r
   H2O + MNXM8024 → MNXM9698  (cytosol_5)
   Genes: HLX47_RS12335

46346. MNXR134903_c5
   MNXM9706 → H2O + MNXM8027  (cytosol_5)
   Genes: HLX47_RS12335

46347. MNXR134903_c5_r
   H2O + MNXM8027 → MNXM9706  (cytosol_5)
   Genes: HLX47_RS12335

46348. MNXR153419_c5
   MNXM3 + MNXM732962 → MNXM1 + MNXM40333 + MNXM622  (cytosol_5)
   Genes: HLX47_RS05390 and HLX47_RS06415 and HLX47_RS13650

46349. MNXR134870_c5
   MNXM9653 → H2O + MNXM8004  (cytosol_5)
   Genes: HLX47_RS12335

46350. MNXR134870_c5_r
   H2O + MNXM8004 → MNXM9653  (cytosol_5)
   Genes: HLX47_RS12335

46351. MNXR152622_c5
   MNXM733306 → H2O + MNXM728708  (cytosol_5)
   Genes: HLX47_RS12335

46352. MNXR152622_c5_r
   H2O + MNXM728708 → MNXM733306  (cytosol_5)
   Genes: HLX47_RS12335

46353. MNXR134858_c5
   MNXM10217 → H2O + MNXM8149  (cytosol_5)
   Genes: HLX47_RS12335

46354. MNXR134858_c5_r
   H2O + MNXM8149 → MNXM10217  (cytosol_5)
   Genes: HLX47_RS12335

46355. MNXR152203_c5
   H2O + MNXM730139 → MNXM87122  (cytosol_5)
   Genes: HLX47_RS09245 and HLX47_RS09240 and HLX47_RS01600 and HLX47_RS01050

46356. MNXR152203_c5_r
   MNXM87122 → H2O + MNXM730139  (cytosol_5)
   Genes: HLX47_RS09245 and HLX47_RS09240 and HLX47_RS01600 and HLX47_RS01050

46357. MNXR145837_c5
   MNXM741742 → H2O + MNXM727019  (cytosol_5)
   Genes: HLX47_RS12335

46358. MNXR95134_c8
   H2O + MNXM2083 → MNXM192 + MNXM26  (cytosol_8)

46359. MNXR97358_c8
   MNXM734 → H2O + MNXM732866  (cytosol_8)
   Genes: HLX50_11390 or HLX50_21060

46360. MNXR153443_c8
   MNXM649 → MNXM23 + MNXM739945  (cytosol_8)
   Genes: HLX50_22355

46361. MNXR97898_c8
   MNXM734080 → H2O + MNXM649  (cytosol_8)
   Genes: HLX50_22345

46362. MNXR153444_c8
   MNXM649 → MNXM23 + MNXM739946  (cytosol_8)
   Genes: HLX50_22355

46363. MNXR100658_c8
   H2O + 4 MNXM554 → 4 MNXM729302 + MNXM547  (cytosol_8)
   Genes: HLX50_04670

46364. MNXR105139_c8
   MNXM547 → H2O + MNXM414  (cytosol_8)
   Genes: HLX50_03975 or HLX50_04675

46365. MNXR100827_c8
   MNXM741109 → H2O + MNXM1706  (cytosol_8)
   Genes: HLX50_04175 and HLX50_04180

46366. MNXR100826_c8
   H2O + MNXM1706 → MNXM730929  (cytosol_8)
   Genes: HLX50_04175 and HLX50_04180

46367. MNXR113536_c8
   MNXM730929 → MNXM741109  (cytosol_8)
   Genes: HLX50_04175 and HLX50_04180

46368. MNXR113536_c8_r
   MNXM741109 → MNXM730929  (cytosol_8)
   Genes: HLX50_04175 and HLX50_04180

46369. MNXR100826_c8_r
   MNXM730929 → H2O + MNXM1706  (cytosol_8)
   Genes: HLX50_04175 and HLX50_04180

46370. MNXR100827_c8_r
   H2O + MNXM1706 → MNXM741109  (cytosol_8)
   Genes: HLX50_04175 and HLX50_04180

46371. MNXR145545_c8
   MNXM741276 → H2O + MNXM1792  (cytosol_8)
   Genes: HLX50_08065

46372. MNXR102036_c8
   H2O + MNXM432 → MNXM9 + MNXM625  (cytosol_8)
   Genes: HLX50_10805 or HLX50_19130

46373. MNXR145799_c8
   H2O + MNXM736654 → MNXM9 + MNXM647  (cytosol_8)
   Genes: HLX50_10805 or HLX50_19130 or HLX50_19660

46374. MNXR145901_c8
   MNXM732166 + MNXM733031 → MNXM1104823 + MNXM732761  (cytosol_8)
   Genes: HLX50_22300

46375. MNXR145980_c8
   H2O + MNXM734044 → MNXM734041 + MNXM9  (cytosol_8)
   Genes: HLX50_06950 or HLX50_21070 or HLX50_22250

46376. MNXR145982_c8
   H2O + MNXM739994 → MNXM739991 + MNXM9  (cytosol_8)
   Genes: HLX50_22250

46377. MNXR145984_c8
   H2O + MNXM739997 → MNXM737492 + MNXM9  (cytosol_8)
   Genes: HLX50_22250

46378. MNXR104357_c8
   H2O + MNXM741595 → MNXM1 + MNXM39 + MNXM490899  (cytosol_8)
   Genes: HLX50_22810 or HLX50_23080

46379. MNXR104362_c8
   H2O + MNXM1757 → MNXM741173 + MNXM25  (cytosol_8)
   Genes: HLX50_21200

46380. MNXR151394_c8
   MNXM1108369 → MNXM1104370  (cytosol_8)
   Genes: HLX50_23620

46381. MNXR151394_c8_r
   MNXM1104370 → MNXM1108369  (cytosol_8)
   Genes: HLX50_23620

46382. MNXR151619_c8
   MNXM1102164 → H2O + MNXM726867  (cytosol_8)
   Genes: HLX50_12760

46383. MNXR107928_c8
   MNXM1885 → MNXM731917  (cytosol_8)
   Genes: HLX50_08060

46384. MNXR107928_c8_r
   MNXM731917 → MNXM1885  (cytosol_8)
   Genes: HLX50_08060

46385. MNXR108091_c8
   MNXM733628 → MNXM10656  (cytosol_8)
   Genes: HLX50_04925

46386. MNXR108091_c8_r
   MNXM10656 → MNXM733628  (cytosol_8)
   Genes: HLX50_04925

46387. MNXR148444_c8
   MNXM1107724 → H2O + MNXM727487  (cytosol_8)
   Genes: HLX50_04175 and HLX50_04180

46388. MNXR148444_c8_r
   H2O + MNXM727487 → MNXM1107724  (cytosol_8)
   Genes: HLX50_04175 and HLX50_04180

46389. MNXR108733_c8
   MNXM10122 → H2O + MNXM12665  (cytosol_8)
   Genes: HLX50_10780

46390. MNXR108733_c8_r
   H2O + MNXM12665 → MNXM10122  (cytosol_8)
   Genes: HLX50_10780

46391. MNXR104802_c8
   MNXM31340 → H2O + MNXM730235  (cytosol_8)

46392. MNXR104802_c8_r
   H2O + MNXM730235 → MNXM31340  (cytosol_8)

46393. MNXR152638_c8
   MNXM733050 → H2O + MNXM728716  (cytosol_8)
   Genes: HLX50_01035 or HLX50_03260 or HLX50_03455 or HLX50_14990 or HLX50_20295 or HLX50_22670 or HLX50_20085 or HLX50_22525

46394. MNXR152638_c8_r
   H2O + MNXM728716 → MNXM733050  (cytosol_8)
   Genes: HLX50_01035 or HLX50_03260 or HLX50_03455 or HLX50_14990 or HLX50_20295 or HLX50_22670 or HLX50_20085 or HLX50_22525

46395. MNXR152628_c8
   MNXM733097 → H2O + MNXM728711  (cytosol_8)
   Genes: HLX50_01035 or HLX50_03260 or HLX50_03455 or HLX50_14990 or HLX50_20295 or HLX50_22670 or HLX50_20085 or HLX50_22525

46396. MNXR152628_c8_r
   H2O + MNXM728711 → MNXM733097  (cytosol_8)
   Genes: HLX50_01035 or HLX50_03260 or HLX50_03455 or HLX50_14990 or HLX50_20295 or HLX50_22670 or HLX50_20085 or HLX50_22525

46397. MNXR135327_c8
   MNXM733097 → H2O + MNXM8061  (cytosol_8)
   Genes: HLX50_20085 or HLX50_22525

46398. MNXR135327_c8_r
   H2O + MNXM8061 → MNXM733097  (cytosol_8)
   Genes: HLX50_20085 or HLX50_22525

46399. MNXR152619_c8
   MNXM728731 → H2O + MNXM733433  (cytosol_8)
   Genes: HLX50_01035 or HLX50_03260 or HLX50_03455 or HLX50_14990 or HLX50_20295 or HLX50_22670 or HLX50_20085 or HLX50_22525

46400. MNXR111240_c8
   MNXM733433 → MNXM5086  (cytosol_8)
   Genes: HLX50_22525 or HLX50_22525

46401. MNXR111240_c8_r
   MNXM5086 → MNXM733433  (cytosol_8)
   Genes: HLX50_22525 or HLX50_22525

46402. MNXR152619_c8_r
   H2O + MNXM733433 → MNXM728731  (cytosol_8)
   Genes: HLX50_01035 or HLX50_03260 or HLX50_03455 or HLX50_14990 or HLX50_20295 or HLX50_22670 or HLX50_20085 or HLX50_22525

46403. MNXR152642_c8
   MNXM725897 → H2O + MNXM728591  (cytosol_8)
   Genes: HLX50_01035 or HLX50_03260 or HLX50_03455 or HLX50_14990 or HLX50_20295 or HLX50_22670 or HLX50_20085 or HLX50_22525

46404. MNXR152626_c8
   MNXM728567 → H2O + MNXM728724  (cytosol_8)
   Genes: HLX50_01035 or HLX50_03260 or HLX50_03455 or HLX50_14990 or HLX50_20295 or HLX50_22670 or HLX50_20085 or HLX50_22525

46405. MNXR152626_c8_r
   H2O + MNXM728724 → MNXM728567  (cytosol_8)
   Genes: HLX50_01035 or HLX50_03260 or HLX50_03455 or HLX50_14990 or HLX50_20295 or HLX50_22670 or HLX50_20085 or HLX50_22525

46406. MNXR109085_c8
   MNXM4914 → MNXM4911  (cytosol_8)
   Genes: HLX50_02025

46407. MNXR109085_c8_r
   MNXM4911 → MNXM4914  (cytosol_8)
   Genes: HLX50_02025

46408. MNXR149196_c8
   MNXM93813 + MNXM738571 → MNXM732994 + MNXM62358  (cytosol_8)
   Genes: HLX50_10685

46409. MNXR149196_c8_r
   MNXM732994 + MNXM62358 → MNXM93813 + MNXM738571  (cytosol_8)
   Genes: HLX50_10685

46410. MNXR94882_c8
   MNXM6556 → H2O + MNXM5961  (cytosol_8)
   Genes: HLX50_20085 or HLX50_22525

46411. MNXR152631_c8
   MNXM735183 → H2O + MNXM728720  (cytosol_8)
   Genes: HLX50_20085 or HLX50_22525

46412. MNXR94884_c8
   MNXM6557 → H2O + MNXM5958  (cytosol_8)
   Genes: HLX50_20085 or HLX50_22525

46413. MNXR112243_c8
   MNXM730494 → MNXM737886  (cytosol_8)
   Genes: HLX50_02025

46414. MNXR112243_c8_r
   MNXM737886 → MNXM730494  (cytosol_8)
   Genes: HLX50_02025

46415. MNXR173273_c8
   MNXM734080 → H2O + MNXM90136  (cytosol_8)
   Genes: HLX50_22345

46416. MNXR105224_c8
   MNXM901 → MNXM1238  (cytosol_8)
   Genes: HLX50_04830

46417. MNXR105224_c8_r
   MNXM1238 → MNXM901  (cytosol_8)
   Genes: HLX50_04830

46418. MNXR134874_c8
   MNXM9682 → H2O + MNXM8015  (cytosol_8)
   Genes: HLX50_22525

46419. MNXR134874_c8_r
   H2O + MNXM8015 → MNXM9682  (cytosol_8)
   Genes: HLX50_22525

46420. MNXR134866_c8
   MNXM10446 → H2O + MNXM8220  (cytosol_8)
   Genes: HLX50_22525

46421. MNXR134866_c8_r
   H2O + MNXM8220 → MNXM10446  (cytosol_8)
   Genes: HLX50_22525

46422. MNXR134883_c8
   MNXM10326 → H2O + MNXM8176  (cytosol_8)
   Genes: HLX50_20085 or HLX50_22525

46423. MNXR134883_c8_r
   H2O + MNXM8176 → MNXM10326  (cytosol_8)
   Genes: HLX50_20085 or HLX50_22525

46424. MNXR134887_c8
   MNXM10422 → H2O + MNXM8210  (cytosol_8)
   Genes: HLX50_20085 or HLX50_22525

46425. MNXR134887_c8_r
   H2O + MNXM8210 → MNXM10422  (cytosol_8)
   Genes: HLX50_20085 or HLX50_22525

46426. MNXR134895_c8
   MNXM9670 → H2O + MNXM8011  (cytosol_8)
   Genes: HLX50_22525 or HLX50_20085

46427. MNXR134895_c8_r
   H2O + MNXM8011 → MNXM9670  (cytosol_8)
   Genes: HLX50_22525 or HLX50_20085

46428. MNXR134862_c8
   MNXM10368 → H2O + MNXM8197  (cytosol_8)
   Genes: HLX50_22525

46429. MNXR134862_c8_r
   H2O + MNXM8197 → MNXM10368  (cytosol_8)
   Genes: HLX50_22525

46430. MNXR134878_c8
   MNXM9698 → H2O + MNXM8024  (cytosol_8)
   Genes: HLX50_20085 or HLX50_22525

46431. MNXR134878_c8_r
   H2O + MNXM8024 → MNXM9698  (cytosol_8)
   Genes: HLX50_20085 or HLX50_22525

46432. MNXR134903_c8
   MNXM9706 → H2O + MNXM8027  (cytosol_8)
   Genes: HLX50_22525 or HLX50_20085

46433. MNXR134903_c8_r
   H2O + MNXM8027 → MNXM9706  (cytosol_8)
   Genes: HLX50_22525 or HLX50_20085

46434. MNXR134899_c8
   MNXM9694 → H2O + MNXM8019  (cytosol_8)
   Genes: HLX50_22525

46435. MNXR134899_c8_r
   H2O + MNXM8019 → MNXM9694  (cytosol_8)
   Genes: HLX50_22525

46436. MNXR134870_c8
   MNXM9653 → H2O + MNXM8004  (cytosol_8)
   Genes: HLX50_20085 or HLX50_22525

46437. MNXR134870_c8_r
   H2O + MNXM8004 → MNXM9653  (cytosol_8)
   Genes: HLX50_20085 or HLX50_22525

46438. MNXR134891_c8
   MNXM10474 → H2O + MNXM8226  (cytosol_8)
   Genes: HLX50_22525

46439. MNXR134891_c8_r
   H2O + MNXM8226 → MNXM10474  (cytosol_8)
   Genes: HLX50_22525

46440. MNXR152622_c8
   MNXM733306 → H2O + MNXM728708  (cytosol_8)
   Genes: HLX50_20085 or HLX50_22525

46441. MNXR152622_c8_r
   H2O + MNXM728708 → MNXM733306  (cytosol_8)
   Genes: HLX50_20085 or HLX50_22525

46442. MNXR134858_c8
   MNXM10217 → H2O + MNXM8149  (cytosol_8)
   Genes: HLX50_20085 or HLX50_22525

46443. MNXR134858_c8_r
   H2O + MNXM8149 → MNXM10217  (cytosol_8)
   Genes: HLX50_20085 or HLX50_22525

46444. MNXR152203_c8
   H2O + MNXM730139 → MNXM87122  (cytosol_8)
   Genes: HLX50_21120 and HLX50_13150 and HLX50_19575

46445. MNXR152203_c8_r
   MNXM87122 → H2O + MNXM730139  (cytosol_8)
   Genes: HLX50_21120 and HLX50_13150 and HLX50_19575

46446. MNXR145837_c8
   MNXM741742 → H2O + MNXM727019  (cytosol_8)
   Genes: HLX50_20085

46447. MNXR151353_c12
   H2O + MNXM729216 → MNXM1105999 + MNXM731834  (cytosol_12)
   Genes: HLV32_RS09245

46448. MNXR97433_c12
   H2O + MNXM772 → MNXM1 + MNXM1015  (cytosol_12)
   Genes: HLV32_RS10175

46449. MNXR153443_c12
   MNXM649 → MNXM23 + MNXM739945  (cytosol_12)
   Genes: HLV32_RS08005

46450. MNXR153725_c12
   MNXM1107694 → H2O + MNXM854  (cytosol_12)
   Genes: HLV32_RS11300

46451. MNXR100658_c12
   H2O + 4 MNXM554 → 4 MNXM729302 + MNXM547  (cytosol_12)

46452. MNXR105139_c12
   MNXM547 → H2O + MNXM414  (cytosol_12)

46453. MNXR100763_c12
   H2O + MNXM366 → MNXM9 + MNXM548  (cytosol_12)

46454. MNXR100827_c12
   MNXM741109 → H2O + MNXM1706  (cytosol_12)

46455. MNXR100826_c12
   H2O + MNXM1706 → MNXM730929  (cytosol_12)

46456. MNXR100826_c12_r
   MNXM730929 → H2O + MNXM1706  (cytosol_12)

46457. MNXR100827_c12_r
   H2O + MNXM1706 → MNXM741109  (cytosol_12)

46458. MNXR101969_c12
   H2O + MNXM355 → MNXM729302 + MNXM1108016  (cytosol_12)
   Genes: HLV32_RS02625

46459. MNXR188509_c12
   H2O + MNXM355 → MNXM9 + MNXM1101283  (cytosol_12)
   Genes: HLV32_RS00775

46460. MNXR145799_c12
   H2O + MNXM736654 → MNXM9 + MNXM647  (cytosol_12)

46461. MNXR145901_c12
   MNXM732166 + MNXM733031 → MNXM1104823 + MNXM732761  (cytosol_12)
   Genes: HLV32_RS00275

46462. MNXR146304_c12
   MNXM733618 → MNXM731755  (cytosol_12)
   Genes: HLV32_RS08100

46463. MNXR146304_c12_r
   MNXM731755 → MNXM733618  (cytosol_12)
   Genes: HLV32_RS08100

46464. MNXR146305_c12_r
   MNXM731755 → MNXM733623  (cytosol_12)
   Genes: HLV32_RS08100

46465. MNXR146305_c12
   MNXM733623 → MNXM731755  (cytosol_12)
   Genes: HLV32_RS08100

46466. MNXR116248_c12_r
   MNXM731755 → MNXM5074  (cytosol_12)
   Genes: HLV32_RS08100

46467. MNXR116248_c12
   MNXM5074 → MNXM731755  (cytosol_12)
   Genes: HLV32_RS08100

46468. MNXR173299_c12_r
   MNXM731755 → MNXM3536  (cytosol_12)
   Genes: HLV32_RS08100

46469. MNXR173299_c12
   MNXM3536 → MNXM731755  (cytosol_12)
   Genes: HLV32_RS08100

46470. MNXR114134_c12
   MNXM3536 → MNXM5074  (cytosol_12)
   Genes: HLV32_RS08115

46471. MNXR114134_c12_r
   MNXM5074 → MNXM3536  (cytosol_12)
   Genes: HLV32_RS08115

46472. MNXR151394_c12
   MNXM1108369 → MNXM1104370  (cytosol_12)
   Genes: HLV32_RS04565

46473. MNXR151394_c12_r
   MNXM1104370 → MNXM1108369  (cytosol_12)
   Genes: HLV32_RS04565

46474. MNXR147943_c12
   MNXM1105949 → MNXM1105950  (cytosol_12)
   Genes: HLV32_RS04565

46475. MNXR147943_c12_r
   MNXM1105950 → MNXM1105949  (cytosol_12)
   Genes: HLV32_RS04565

46476. MNXR108091_c12
   MNXM733628 → MNXM10656  (cytosol_12)
   Genes: HLV32_RS06295

46477. MNXR108091_c12_r
   MNXM10656 → MNXM733628  (cytosol_12)
   Genes: HLV32_RS06295

46478. MNXR108733_c12
   MNXM10122 → H2O + MNXM12665  (cytosol_12)
   Genes: HLV32_RS10850

46479. MNXR108733_c12_r
   H2O + MNXM12665 → MNXM10122  (cytosol_12)
   Genes: HLV32_RS10850

46480. MNXR148698_c12
   MNXM729034 → MNXM1709  (cytosol_12)
   Genes: HLV32_RS08030

46481. MNXR148698_c12_r
   MNXM1709 → MNXM729034  (cytosol_12)
   Genes: HLV32_RS08030

46482. MNXR152635_c12
   MNXM728726 → H2O + MNXM728706  (cytosol_12)
   Genes: HLV32_RS11140

46483. MNXR152633_c12_r
   H2O + MNXM728706 → MNXM738489  (cytosol_12)
   Genes: HLV32_RS11140

46484. MNXR152633_c12
   MNXM738489 → H2O + MNXM728706  (cytosol_12)
   Genes: HLV32_RS11140

46485. MNXR152638_c12
   MNXM733050 → H2O + MNXM728716  (cytosol_12)
   Genes: HLV32_RS06740 or HLV32_RS11140

46486. MNXR152638_c12_r
   H2O + MNXM728716 → MNXM733050  (cytosol_12)
   Genes: HLV32_RS06740 or HLV32_RS11140

46487. MNXR152628_c12
   MNXM733097 → H2O + MNXM728711  (cytosol_12)
   Genes: HLV32_RS06740 or HLV32_RS11140

46488. MNXR152628_c12_r
   H2O + MNXM728711 → MNXM733097  (cytosol_12)
   Genes: HLV32_RS06740 or HLV32_RS11140

46489. MNXR135327_c12
   MNXM733097 → H2O + MNXM8061  (cytosol_12)
   Genes: HLV32_RS11140

46490. MNXR135327_c12_r
   H2O + MNXM8061 → MNXM733097  (cytosol_12)
   Genes: HLV32_RS11140

46491. MNXR152619_c12
   MNXM728731 → H2O + MNXM733433  (cytosol_12)
   Genes: HLV32_RS06740 or HLV32_RS11140

46492. MNXR152619_c12_r
   H2O + MNXM733433 → MNXM728731  (cytosol_12)
   Genes: HLV32_RS06740 or HLV32_RS11140

46493. MNXR152642_c12
   MNXM725897 → H2O + MNXM728591  (cytosol_12)
   Genes: HLV32_RS06740 or HLV32_RS11140

46494. MNXR152626_c12
   MNXM728567 → H2O + MNXM728724  (cytosol_12)
   Genes: HLV32_RS06740 or HLV32_RS11140

46495. MNXR152626_c12_r
   H2O + MNXM728724 → MNXM728567  (cytosol_12)
   Genes: HLV32_RS06740 or HLV32_RS11140

46496. MNXR107716_c12
   MNXM733791 → MNXM737375  (cytosol_12)
   Genes: HLV32_RS09550

46497. MNXR107716_c12_r
   MNXM737375 → MNXM733791  (cytosol_12)
   Genes: HLV32_RS09550

46498. MNXR148024_c12
   H2O + MNXM736940 → MNXM727746  (cytosol_12)
   Genes: HLV32_RS05190

46499. MNXR148024_c12_r
   MNXM727746 → H2O + MNXM736940  (cytosol_12)
   Genes: HLV32_RS05190

46500. MNXR148823_c12
   H2O + MNXM727115 → MNXM1105934 + MNXM737637  (cytosol_12)

46501. MNXR135345_c12
   H2O + MNXM727104 → MNXM727115 + MNXM162496  (cytosol_12)
   Genes: HLV32_RS08065

46502. MNXR135345_c12_r
   MNXM727115 + MNXM162496 → H2O + MNXM727104  (cytosol_12)
   Genes: HLV32_RS08065

46503. MNXR148855_c12
   H2O + MNXM727104 → MNXM1108176 + MNXM727115  (cytosol_12)
   Genes: HLV32_RS08065

46504. MNXR173393_c12
   H2O + MNXM727115 → MNXM737637 + MNXM2543  (cytosol_12)

46505. MNXR173397_c12
   H2O + MNXM727104 → MNXM112 + MNXM727115  (cytosol_12)
   Genes: HLV32_RS08065

46506. MNXR173398_c12
   H2O + MNXM727104 → MNXM1108175 + MNXM727115  (cytosol_12)
   Genes: HLV32_RS08065

46507. MNXR152719_c12
   MNXM725905 → MNXM737240  (cytosol_12)
   Genes: HLV32_RS02185 or HLV32_RS02090 or HLV32_RS04005 or HLV32_RS12120

46508. MNXR136140_c12
   5 H2O + MNXM737240 → 6 MNXM1137670  (cytosol_12)
   Genes: HLV32_RS02185 or HLV32_RS02090 or HLV32_RS04005 or HLV32_RS12120

46509. MNXR152719_c12_r
   MNXM737240 → MNXM725905  (cytosol_12)
   Genes: HLV32_RS02185 or HLV32_RS02090 or HLV32_RS04005 or HLV32_RS12120

46510. MNXR136437_c12
   MNXM729033 → MNXM9776  (cytosol_12)
   Genes: HLV32_RS08030

46511. MNXR136437_c12_r
   MNXM9776 → MNXM729033  (cytosol_12)
   Genes: HLV32_RS08030

46512. MNXR153444_c12
   MNXM649 → MNXM23 + MNXM739946  (cytosol_12)
   Genes: HLV32_RS08005

46513. MNXR134883_c12
   MNXM10326 → H2O + MNXM8176  (cytosol_12)
   Genes: HLV32_RS11140 and HLV32_RS02990

46514. MNXR134883_c12_r
   H2O + MNXM8176 → MNXM10326  (cytosol_12)
   Genes: HLV32_RS11140 and HLV32_RS02990

46515. MNXR134887_c12
   MNXM10422 → H2O + MNXM8210  (cytosol_12)
   Genes: HLV32_RS11140 and HLV32_RS02990

46516. MNXR134887_c12_r
   H2O + MNXM8210 → MNXM10422  (cytosol_12)
   Genes: HLV32_RS11140 and HLV32_RS02990

46517. MNXR134895_c12
   MNXM9670 → H2O + MNXM8011  (cytosol_12)
   Genes: HLV32_RS11140 and HLV32_RS02990

46518. MNXR134895_c12_r
   H2O + MNXM8011 → MNXM9670  (cytosol_12)
   Genes: HLV32_RS11140 and HLV32_RS02990

46519. MNXR134878_c12
   MNXM9698 → H2O + MNXM8024  (cytosol_12)
   Genes: HLV32_RS11140 and HLV32_RS02990

46520. MNXR134878_c12_r
   H2O + MNXM8024 → MNXM9698  (cytosol_12)
   Genes: HLV32_RS11140 and HLV32_RS02990

46521. MNXR134903_c12
   MNXM9706 → H2O + MNXM8027  (cytosol_12)
   Genes: HLV32_RS11140 and HLV32_RS02990

46522. MNXR134903_c12_r
   H2O + MNXM8027 → MNXM9706  (cytosol_12)
   Genes: HLV32_RS11140 and HLV32_RS02990

46523. MNXR134870_c12
   MNXM9653 → H2O + MNXM8004  (cytosol_12)
   Genes: HLV32_RS11140 and HLV32_RS02990

46524. MNXR134870_c12_r
   H2O + MNXM8004 → MNXM9653  (cytosol_12)
   Genes: HLV32_RS11140 and HLV32_RS02990

46525. MNXR152622_c12
   MNXM733306 → H2O + MNXM728708  (cytosol_12)
   Genes: HLV32_RS11140 and HLV32_RS02990

46526. MNXR152622_c12_r
   H2O + MNXM728708 → MNXM733306  (cytosol_12)
   Genes: HLV32_RS11140 and HLV32_RS02990

46527. MNXR134858_c12
   MNXM10217 → H2O + MNXM8149  (cytosol_12)
   Genes: HLV32_RS11140 and HLV32_RS02990

46528. MNXR134858_c12_r
   H2O + MNXM8149 → MNXM10217  (cytosol_12)
   Genes: HLV32_RS11140 and HLV32_RS02990

46529. MNXR152203_c12
   H2O + MNXM730139 → MNXM87122  (cytosol_12)
   Genes: HLV32_RS00895 and HLV32_RS06170

46530. MNXR152203_c12_r
   MNXM87122 → H2O + MNXM730139  (cytosol_12)
   Genes: HLV32_RS00895 and HLV32_RS06170

46531. MNXR145837_c12
   MNXM741742 → H2O + MNXM727019  (cytosol_12)
   Genes: HLV32_RS11140 and HLV32_RS02990

46532. MNXR113996_c12
   MNXM1100372 → MNXM1100373  (cytosol_12)
   Genes: HLV32_RS03450

46533. MNXR113996_c12_r
   MNXM1100373 → MNXM1100372  (cytosol_12)
   Genes: HLV32_RS03450

46534. MNXR151150_c14
   MNXM727086 → MNXM730308  (cytosol_14)

46535. MNXR97012_c14
   H2O + MNXM319 → MNXM729302 + MNXM159 + MNXM738068  (cytosol_14)
   Genes: HLV39_RS08745

46536. MNXR96469_c14
   H2O + MNXM319 → MNXM729302 + MNXM23 + MNXM123  (cytosol_14)
   Genes: HLV39_RS01865 or HLV39_RS08745

46537. MNXR138199_c14
   MNXM5750 + MNXM731954 → MNXM1108006 + MNXM11551  (cytosol_14)
   Genes: HLV39_RS02530

46538. MNXR138199_c14_r
   MNXM1108006 + MNXM11551 → MNXM5750 + MNXM731954  (cytosol_14)
   Genes: HLV39_RS02530

46539. MNXR97358_c14
   MNXM734 → H2O + MNXM732866  (cytosol_14)
   Genes: HLV39_RS01230 or HLV39_RS13145

46540. MNXR153336_c14
   H2O + MNXM729151 → MNXM737787 + MNXM455  (cytosol_14)

46541. MNXR97375_c14
   H2O + MNXM147716 → MNXM1 + 2 MNXM729151  (cytosol_14)

46542. MNXR97376_c14
   H2O + MNXM145882 → MNXM1 + MNXM729151 + MNXM147716  (cytosol_14)

46543. MNXR153443_c14
   MNXM649 → MNXM23 + MNXM739945  (cytosol_14)
   Genes: HLV39_RS08385

46544. MNXR97898_c14
   MNXM734080 → H2O + MNXM649  (cytosol_14)
   Genes: HLV39_RS08375

46545. MNXR153444_c14
   MNXM649 → MNXM23 + MNXM739946  (cytosol_14)
   Genes: HLV39_RS08385

46546. MNXR99541_c14
   2 MNXM146250 + MNXM727501 → 4 MNXM1 + MNXM270 + 2 MNXM145882 + 2 MNXM726711  (cytosol_14)

46547. MNXR100114_c14
   H2O + MNXM1406 → MNXM192 + MNXM741173  (cytosol_14)
   Genes: HLV39_RS09460 or HLV39_RS14020

46548. MNXR100658_c14
   H2O + 4 MNXM554 → 4 MNXM729302 + MNXM547  (cytosol_14)
   Genes: HLV39_RS15050

46549. MNXR105139_c14
   MNXM547 → H2O + MNXM414  (cytosol_14)
   Genes: HLV39_RS15045

46550. MNXR100827_c14
   MNXM741109 → H2O + MNXM1706  (cytosol_14)
   Genes: HLV39_RS03045 and HLV39_RS03050

46551. MNXR100826_c14
   H2O + MNXM1706 → MNXM730929  (cytosol_14)
   Genes: HLV39_RS03045 and HLV39_RS03050

46552. MNXR113536_c14
   MNXM730929 → MNXM741109  (cytosol_14)
   Genes: HLV39_RS03045 and HLV39_RS03050

46553. MNXR113536_c14_r
   MNXM741109 → MNXM730929  (cytosol_14)
   Genes: HLV39_RS03045 and HLV39_RS03050

46554. MNXR100826_c14_r
   MNXM730929 → H2O + MNXM1706  (cytosol_14)
   Genes: HLV39_RS03045 and HLV39_RS03050

46555. MNXR100827_c14_r
   H2O + MNXM1706 → MNXM741109  (cytosol_14)
   Genes: HLV39_RS03045 and HLV39_RS03050

46556. MNXR145545_c14
   MNXM741276 → H2O + MNXM1792  (cytosol_14)
   Genes: HLV39_RS07775

46557. MNXR101969_c14
   H2O + MNXM355 → MNXM729302 + MNXM1108016  (cytosol_14)
   Genes: HLV39_RS12665

46558. MNXR145799_c14
   H2O + MNXM736654 → MNXM9 + MNXM647  (cytosol_14)
   Genes: HLV39_RS01665 or HLV39_RS05110 or HLV39_RS10925

46559. MNXR145901_c14
   MNXM732166 + MNXM733031 → MNXM1104823 + MNXM732761  (cytosol_14)
   Genes: HLV39_RS12995

46560. MNXR145980_c14
   H2O + MNXM734044 → MNXM734041 + MNXM9  (cytosol_14)
   Genes: HLV39_RS14215

46561. MNXR104255_c14
   MNXM727501 + 2 MNXM146231 → 4 MNXM1 + MNXM270 + 2 MNXM726711 + 2 MNXM145924  (cytosol_14)

46562. MNXR104357_c14
   H2O + MNXM741595 → MNXM1 + MNXM39 + MNXM490899  (cytosol_14)
   Genes: HLV39_RS02570 or HLV39_RS10810

46563. MNXR104362_c14
   H2O + MNXM1757 → MNXM25 + MNXM741173  (cytosol_14)
   Genes: HLV39_RS00015

46564. MNXR146751_c14
   MNXM169454 → MNXM731281  (cytosol_14)

46565. MNXR146751_c14_r
   MNXM731281 → MNXM169454  (cytosol_14)

46566. MNXR151394_c14
   MNXM1108369 → MNXM1104370  (cytosol_14)
   Genes: HLV39_RS07990

46567. MNXR151394_c14_r
   MNXM1104370 → MNXM1108369  (cytosol_14)
   Genes: HLV39_RS07990

46568. MNXR188509_c14
   H2O + MNXM355 → MNXM9 + MNXM1101283  (cytosol_14)
   Genes: HLV39_RS05110 or HLV39_RS10175

46569. MNXR107928_c14
   MNXM1885 → MNXM731917  (cytosol_14)
   Genes: HLV39_RS07785

46570. MNXR107928_c14_r
   MNXM731917 → MNXM1885  (cytosol_14)
   Genes: HLV39_RS07785

46571. MNXR108091_c14
   MNXM733628 → MNXM10656  (cytosol_14)
   Genes: HLV39_RS16100 or HLV39_RS14920

46572. MNXR108091_c14_r
   MNXM10656 → MNXM733628  (cytosol_14)
   Genes: HLV39_RS16100 or HLV39_RS14920

46573. MNXR108178_c14
   H2O + MNXM4223 → MNXM2137  (cytosol_14)
   Genes: HLV39_RS10850

46574. MNXR108178_c14_r
   MNXM2137 → H2O + MNXM4223  (cytosol_14)
   Genes: HLV39_RS10850

46575. MNXR148444_c14
   MNXM1107724 → H2O + MNXM727487  (cytosol_14)
   Genes: HLV39_RS03045 and HLV39_RS03050

46576. MNXR148444_c14_r
   H2O + MNXM727487 → MNXM1107724  (cytosol_14)
   Genes: HLV39_RS03045 and HLV39_RS03050

46577. MNXR108733_c14
   MNXM10122 → H2O + MNXM12665  (cytosol_14)
   Genes: HLV39_RS05135

46578. MNXR108733_c14_r
   H2O + MNXM12665 → MNXM10122  (cytosol_14)
   Genes: HLV39_RS05135

46579. MNXR189175_c14
   MNXM1106027 → MNXM1104257  (cytosol_14)
   Genes: HLV39_RS04235 or HLV39_RS09980 or HLV39_RS10095 or HLV39_RS11610

46580. MNXR189175_c14_r
   MNXM1104257 → MNXM1106027  (cytosol_14)
   Genes: HLV39_RS04235 or HLV39_RS09980 or HLV39_RS10095 or HLV39_RS11610

46581. MNXR190748_c14
   H2O + MNXM1103843 → MNXM1104611  (cytosol_14)
   Genes: HLV39_RS04235 or HLV39_RS09980 or HLV39_RS10095 or HLV39_RS11610 and HLV39_RS10280

46582. MNXR190748_c14_r
   MNXM1104611 → H2O + MNXM1103843  (cytosol_14)
   Genes: HLV39_RS04235 or HLV39_RS09980 or HLV39_RS10095 or HLV39_RS11610 and HLV39_RS10280

46583. MNXR188888_c14_r
   MNXM1104611 → H2O + MNXM1103918  (cytosol_14)
   Genes: HLV39_RS04235 or HLV39_RS09980 or HLV39_RS10095 or HLV39_RS11610 and HLV39_RS10280

46584. MNXR188888_c14
   H2O + MNXM1103918 → MNXM1104611  (cytosol_14)
   Genes: HLV39_RS04235 or HLV39_RS09980 or HLV39_RS10095 or HLV39_RS11610 and HLV39_RS10280

46585. MNXR152638_c14
   MNXM733050 → H2O + MNXM728716  (cytosol_14)
   Genes: HLV39_RS00110 or HLV39_RS02910 or HLV39_RS06845 or HLV39_RS08535 or HLV39_RS09830 or HLV39_RS09880 or HLV39_RS10055 or HLV39_RS10060 or HLV39_RS10155 or HLV39_RS10170 or HLV39_RS10190 or HLV39_RS10345 or HLV39_RS10255 or HLV39_RS12705 or HLV39_RS12825 or HLV39_RS05730 or HLV39_RS11975

46586. MNXR152638_c14_r
   H2O + MNXM728716 → MNXM733050  (cytosol_14)
   Genes: HLV39_RS00110 or HLV39_RS02910 or HLV39_RS06845 or HLV39_RS08535 or HLV39_RS09830 or HLV39_RS09880 or HLV39_RS10055 or HLV39_RS10060 or HLV39_RS10155 or HLV39_RS10170 or HLV39_RS10190 or HLV39_RS10345 or HLV39_RS10255 or HLV39_RS12705 or HLV39_RS12825 or HLV39_RS05730 or HLV39_RS11975

46587. MNXR152628_c14
   MNXM733097 → H2O + MNXM728711  (cytosol_14)
   Genes: HLV39_RS00110 or HLV39_RS02910 or HLV39_RS06845 or HLV39_RS08535 or HLV39_RS09830 or HLV39_RS09880 or HLV39_RS10055 or HLV39_RS10060 or HLV39_RS10155 or HLV39_RS10170 or HLV39_RS10190 or HLV39_RS10345 or HLV39_RS10255 or HLV39_RS12705 or HLV39_RS12825 or HLV39_RS05730 or HLV39_RS11975

46588. MNXR152628_c14_r
   H2O + MNXM728711 → MNXM733097  (cytosol_14)
   Genes: HLV39_RS00110 or HLV39_RS02910 or HLV39_RS06845 or HLV39_RS08535 or HLV39_RS09830 or HLV39_RS09880 or HLV39_RS10055 or HLV39_RS10060 or HLV39_RS10155 or HLV39_RS10170 or HLV39_RS10190 or HLV39_RS10345 or HLV39_RS10255 or HLV39_RS12705 or HLV39_RS12825 or HLV39_RS05730 or HLV39_RS11975

46589. MNXR135327_c14
   MNXM733097 → H2O + MNXM8061  (cytosol_14)
   Genes: HLV39_RS05730 or HLV39_RS11975

46590. MNXR135327_c14_r
   H2O + MNXM8061 → MNXM733097  (cytosol_14)
   Genes: HLV39_RS05730 or HLV39_RS11975

46591. MNXR152619_c14
   MNXM728731 → H2O + MNXM733433  (cytosol_14)
   Genes: HLV39_RS00110 or HLV39_RS02910 or HLV39_RS06845 or HLV39_RS08535 or HLV39_RS09830 or HLV39_RS09880 or HLV39_RS10055 or HLV39_RS10060 or HLV39_RS10155 or HLV39_RS10170 or HLV39_RS10190 or HLV39_RS10345 or HLV39_RS10255 or HLV39_RS12705 or HLV39_RS12825 or HLV39_RS05730 or HLV39_RS11975

46592. MNXR111240_c14
   MNXM733433 → MNXM5086  (cytosol_14)
   Genes: HLV39_RS05730 or HLV39_RS05730

46593. MNXR111240_c14_r
   MNXM5086 → MNXM733433  (cytosol_14)
   Genes: HLV39_RS05730 or HLV39_RS05730

46594. MNXR152619_c14_r
   H2O + MNXM733433 → MNXM728731  (cytosol_14)
   Genes: HLV39_RS00110 or HLV39_RS02910 or HLV39_RS06845 or HLV39_RS08535 or HLV39_RS09830 or HLV39_RS09880 or HLV39_RS10055 or HLV39_RS10060 or HLV39_RS10155 or HLV39_RS10170 or HLV39_RS10190 or HLV39_RS10345 or HLV39_RS10255 or HLV39_RS12705 or HLV39_RS12825 or HLV39_RS05730 or HLV39_RS11975

46595. MNXR152642_c14
   MNXM725897 → H2O + MNXM728591  (cytosol_14)
   Genes: HLV39_RS00110 or HLV39_RS02910 or HLV39_RS06845 or HLV39_RS08535 or HLV39_RS09830 or HLV39_RS09880 or HLV39_RS10055 or HLV39_RS10060 or HLV39_RS10155 or HLV39_RS10170 or HLV39_RS10190 or HLV39_RS10345 or HLV39_RS10255 or HLV39_RS12705 or HLV39_RS12825 or HLV39_RS05730 or HLV39_RS11975